EX_acgam_e13.33-EX_phe__L_e15.0Context_Model (extrevaro/e-merlin): Tyrosine, Tryptophan, and Phenylalanine Metabolism
Organism: Escherichia coli str. K-12 substr. MG1655
19 reactions and 22 genes.
The model file names no subsystems; reactions are grouped by the subsystem or pathway that their identifiers have in BiGG, VMH, KEGG or MetaCyc, so a group may be only a fragment of its pathway.

- D-Erythrose 4-phosphate + H2O + Phosphoenolpyruvate → 2-Dehydro-3-deoxy-D-arabino-heptonate 7-phosphate + Phosphate in the cytosol. 3-deoxy-D-arabino-heptulosonate 7-phosphate synthetase (EC 2.5.1.54), encoded by aroG [b0754] or aroH [b1704] or aroF [b2601].
- 2-Dehydro-3-deoxy-D-arabino-heptonate 7-phosphate → 3-Dehydroquinate + Phosphate in the cytosol. 3-dehydroquinate synthase (EC 4.2.3.4), encoded by aroB [b3389].
- 3-Dehydroquinate → 3-Dehydroshikimate + H2O in the cytosol. 3-dehydroquinate dehydratase, irreversible (EC 4.2.1.10), encoded by aroD [b1693].
- 3-Dehydroshikimate + H+ + Nicotinamide adenine dinucleotide phosphate - reduced ⇌ Nicotinamide adenine dinucleotide phosphate + Shikimate in the cytosol. Shikimate dehydrogenase (EC 1.1.1.25, 1.1.1.282), encoded by ydiB [b1692] or aroE [b3281].
- ATP C10H12N5O13P3 + Shikimate → ADP C10H12N5O10P2 + H+ + Shikimate 5-phosphate in the cytosol. Shikimate kinase (EC 2.7.1.71), encoded by aroL [b0388] or aroK [b3390].
- Phosphoenolpyruvate + Shikimate 5-phosphate ⇌ 5-O-(1-Carboxyvinyl)-3-phosphoshikimate + Phosphate in the cytosol. 3-phosphoshikimate 1-carboxyvinyltransferase (EC 2.5.1.19), encoded by aroA [b0908].
- 5-O-(1-Carboxyvinyl)-3-phosphoshikimate → Chorismate + Phosphate in the cytosol. Chorismate synthase (EC 4.2.3.5), encoded by aroC [b2329].
- Chorismate + L-Glutamine → Anthranilate + L-Glutamate + H+ + Pyruvate in the cytosol. Anthranilate synthase (EC 4.1.3.27), encoded by trpD [b1263] and trpE [b1264].
- Anthranilate + 5-Phospho-alpha-D-ribose 1-diphosphate → Diphosphate + N-(5-Phospho-D-ribosyl)anthranilate in the cytosol. Anthranilate phosphoribosyltransferase (EC 2.4.2.18), encoded by trpD [b1263].
- N-(5-Phospho-D-ribosyl)anthranilate → 1-(2-Carboxyphenylamino)-1-deoxy-D-ribulose 5-phosphate in the cytosol. Phosphoribosylanthranilate isomerase (irreversible) (EC 5.3.1.24), encoded by trpC [b1262].
- 1-(2-Carboxyphenylamino)-1-deoxy-D-ribulose 5-phosphate + H+ → C'-(3-Indolyl)-glycerol 3-phosphate + CO2 + H2O in the cytosol. Indole-3-glycerol-phosphate synthase (EC 4.1.1.48), encoded by trpC [b1262].
- C'-(3-Indolyl)-glycerol 3-phosphate + L-Serine → Glyceraldehyde 3-phosphate + H2O + L-Tryptophan in the cytosol. Tryptophan synthase (indoleglycerol phosphate) (EC 4.2.1.20), encoded by trpA [b1260] and trpB [b1261].
- H2O + L-Tryptophan ⇌ Indole + Ammonium + Pyruvate in the cytosol. Tryptophanase (L-tryptophan) (EC 4.1.99.1), encoded by tnaA [b3708].
- Indole + L-Serine → H2O + L-Tryptophan in the cytosol. Tryptophan synthase (indole) (EC 4.2.1.122, 4.2.1.20), encoded by trpA [b1260] and trpB [b1261].
- C'-(3-Indolyl)-glycerol 3-phosphate → Glyceraldehyde 3-phosphate + Indole in the cytosol. Tryptophan synthase (indoleglycerol phosphate) (EC 4.1.2.8, 4.2.1.20), encoded by trpA [b1260] and trpB [b1261].
- 2-Oxoglutarate + L-Tyrosine ⇌ 3-(4-Hydroxyphenyl)pyruvate + L-Glutamate in the cytosol. Tyrosine transaminase (EC 2.6.1.1, 2.6.1.5, 2.6.1.57), encoded by aspC [b0928] or tyrB [b4054].
- Chorismate → Prephenate in the cytosol. Chorismate mutase (EC 5.4.99.5), encoded by pheA [b2599] or tyrA [b2600].
- Nicotinamide adenine dinucleotide + Prephenate → 3-(4-Hydroxyphenyl)pyruvate + CO2 + Nicotinamide adenine dinucleotide - reduced in the cytosol. Prephenate dehydrogenase (EC 1.3.1.12), encoded by tyrA [b2600].
- H2O + Phosphotyrosine → Phosphate + L-Tyrosine in the periplasm. Phospho-L-tyrosine phosphatase (periplasmic), encoded by aphA [b4055].